glycerol degradation to butanol in Escherichia coli O157:H7 str. Sakai
Subsystem of Escherichia_coli_O157:H7_str._Sakai_Metacyc (JunGeng/Microbiota-D3), a genome-scale metabolic model of Escherichia coli O157:H7 str. Sakai. It holds 6 reactions and 9 genes.

reaction | equation | compartment | EC | gene rule | PMID
glyceraldehyde-3-phosphate dehydrogenase;NAD-dependent glyceraldehyde-3-phosphate dehydrogenase;NAD+-dependent glyceraldehyde-3-phosphate dehydrogenase;glyceraldehyde 3-phosphate dehydrogenase | D-glyceraldehyde 3-phosphate + NAD+ + phosphate <-> 3-phospho-D-glyceroyl-phosphate + NADH + H+ | system | 1.2.1.12 | gapC or gapA | -
phosphoglycerate kinase;3-phosphoglycerate kinase | ATP + 3-phospho-D-glycerate <-> ADP + 3-phospho-D-glyceroyl-phosphate | system | 2.7.2.3 | pgk | -
2,3-bisphosphoglycerate-independent phosphoglycerate mutase;2,3-bisphosphoglycerate-dependent phosphoglycerate mutase;cofactor-independent phosphoglycerate mutase | 2-phospho-D-glycerate <-> 3-phospho-D-glycerate | system | 5.4.2.12 | gpmM or ytjC | -
enolase;phosphoglycerate enolase;phosphopyruvate hydratase | 2-phospho-D-glycerate <-> phosphoenolpyruvate + H2O | system | 4.2.1.11 | eno | -
pyruvate kinase | ADP + phosphoenolpyruvate + H+ -> ATP + pyruvate | system | 2.7.1.40 | pykF or pykA | -
triose phosphate isomerase;D-glyceraldehyde-3-phosphate aldose-ketose-isomerase;triosephosphate isomerase;triose-phosphate isomerase | D-glyceraldehyde 3-phosphate <-> glycerone phosphate | system | 5.3.1.1 | tpiA | -

Genes: gapC, gapA, gpmM, ytjC, eno, tpiA, pgk, pykF, pykA